Thiamine metabolism in Campylobacter jejuni subsp jejuni 1798
Subsystem of AGORA2 Campylobacter jejuni subsp jejuni 1798, a genome-scale metabolic model of Campylobacter jejuni subsp jejuni 1798, version 2.01. It holds 7 reactions and 9 genes.

1. 4-amino-5-hydroxymethyl-2-methylpyrimidine synthetase (AHMMPS)
   5-amino-1-(5-phospho-D-ribosyl)imidazole + H2O → 4-Amino-5-hydroxymethyl-2-methylpyrimidine + glycolaldehyde + 0.5 O2 + phosphate  (cytosol)
   Genes: CJE75_RS03395
   MetaNetX MNXR80464

2. hydroxymethylpyrimidine kinase (ATP) (HMPK1), EC 2.7.1.49
   4-Amino-5-hydroxymethyl-2-methylpyrimidine + ATP → 4-Amino-2-methyl-5-phosphomethylpyrimidine + ADP + H+  (cytosol)
   Genes: CJE75_RS07735
   MetaNetX MNXR2985

3. phosphomethylpyrimidine kinase (PMPK), EC 2.7.4.7
   4-Amino-2-methyl-5-phosphomethylpyrimidine + ATP → 2-Methyl-4-amino-5-hydroxymethylpyrimidine diphosphate + ADP  (cytosol)
   Genes: CJE75_RS07735
   MetaNetX MNXR69768

4. thiamine-phosphate diphosphorylase (TMPPP), EC 2.5.1.3
   2-Methyl-4-amino-5-hydroxymethylpyrimidine diphosphate + 4-Methyl-5-(2-phosphoethyl)-thiazole + H+ → Diphosphate + Thiamin monophosphate  (cytosol)
   Genes: CJE75_RS07740
   MetaNetX MNXR55960

5. thiamine-phosphate kinase (TMPK), EC 2.7.4.16
   ATP + Thiamin monophosphate → ADP + Thiamine diphosphate  (cytosol)
   Genes: WP_002894108.1 or CJE75_RS05390

6. 4-amino-2-methyl-5-phosphomethylpyrimidine synthetase (AMPMS2)
   5-amino-1-(5-phospho-D-ribosyl)imidazole + H2O + NAD+ → 4-Amino-2-methyl-5-phosphomethylpyrimidine + 2 Formate + 3 H+ + NADH  (cytosol)
   MetaNetX MNXR68362

7. thiazole phosphate synthesis (THZPSN)
   ATP + L-cysteine + 1-deoxy-D-xylulose 5-phosphate + L-tyrosine → 4-Hydroxy-benzyl alcohol + 4-Methyl-5-(2-phosphoethyl)-thiazole + L-alanine + AMP + CO2 + H2O + H+ + Diphosphate  (cytosol)
   Genes: CJE75_RS00285 and unknown gene and CJE75_RS00295 and CJE75_RS00290 and unknown gene and CJE75_RS04905
   MetaNetX MNXR69971